Glycerophospholipid metabolism in Opitutus terrae (strain DSM 11246 / PB90-1)
Subsystem of Path2Models BMID000000141851, a genome-scale metabolic model of Opitutus terrae (strain DSM 11246 / PB90-1). It holds 14 reactions and 26 genes.
The model assigns no subsystems; reactions are grouped by the KEGG pathway of their KEGG reaction, so a group may be only a fragment of its pathway. Arrows are two-way because the pipeline did not curate directions.

1. CDP-diacylglycerol:L-serine 3-phosphatidyltransferase (MNXR58187_i), EC 2.7.8.8
   H(+) + CMP + 3-sn-phosphatidyl-L-serine <=> a CDP-diacylglycerol + L-serine  (intracellular)
   Genes: Oter_0954 or Oter_2192 or MetaCyc_GHBR_963_MONOMER or MetaCyc_GHBR_2238_MONOMER

2. CTP:phosphatidate cytidyltransferase (MNXR5890_i), EC 2.7.7.41
   H(+) + diphosphate(3-) + a CDP-diacylglycerol <=> H(+) + a 1,2-diacylglycerol-3-phosphate + CTP(3-)  (intracellular)
   Genes: Oter_1922 or MetaCyc_GHBR_1961_MONOMER

3. acyl-CoA:1-acyl-sn-glycerol-3-phosphate 2-O-acyltransferase (MNXR7806_i), EC 2.3.1.51
   a 1,2-diacylglycerol-3-phosphate + CoA <=> 1-acyl-sn-glycerol 3-phosphate + acyl-CoA  (intracellular)
   Genes: Oter_2111 or MetaCyc_GHBR_2154_MONOMER

4. acyl-CoA:sn-glycerol-3-phosphate 1-O-acyltransferase (MNXR6027_i), EC 2.3.1.15
   CoA + 1-acyl-sn-glycerol 3-phosphate <=> acyl-CoA + sn-glycerol 3-phosphate(2-)  (intracellular)
   Genes: Oter_3520 or Oter_3600

5. sn-Glycerol-3-phosphate:NAD+ 2-oxidoreductase (MNXR2438_i), EC 1.1.1.261, 1.1.1.8, 1.1.1.94
   H(+) + NADH(2-) + glycerone phosphate <=> sn-glycerol 3-phosphate(2-) + NAD(+)  (intracellular)
   Genes: Oter_2230

6. sn-Glycerol-3-phosphate:NADP+ 2-oxidoreductase (MNXR2439_i), EC 1.1.1.261, 1.1.1.94
   H(+) + NADPH + glycerone phosphate <=> NADP(+) + sn-glycerol 3-phosphate(2-)  (intracellular)
   Genes: Oter_2230 or MetaCyc_GHBR_2276_MONOMER

7. Phosphatidylglycerophosphate phosphohydrolase (MNXR56093_i), EC 3.1.3.27
   H2O + 3-(3-sn-phosphatidyl)-sn-glycerol 1-phosphate <=> sn-glycerol 3-phosphate(2-) + phosphate  (intracellular)
   Genes: Oter_3640 or MetaCyc_GHBR_3705_MONOMER

8. CDP-diacylglycerol:sn-glycerol-3-phosphate 3-phosphatidyltransferase (MNXR1099_i), EC 2.7.8.5
   H(+) + CMP + 3-(3-sn-phosphatidyl)-sn-glycerol 1-phosphate <=> a CDP-diacylglycerol + sn-glycerol 3-phosphate(2-)  (intracellular)
   Genes: Oter_1478 or Oter_1479 or Oter_3641 or MetaCyc_GHBR_3706_MONOMER

9. CDP-diacylglycerol:phosphatidylglycerol 3-phosphatidyltransferase (MNXR59314_i), EC 2.7.8.-, 2.7.8.5
   H(+) + CMP + a cardiolipin <=> a CDP-diacylglycerol + sn-glycerol 3-phosphate(2-)  (intracellular)
   Genes: Oter_2866 or Oter_4073 or MetaCyc_GHBR_562_MONOMER

10. R07390 (MNXR56282_i), EC 2.7.8.-
   alditol + a cardiolipin <=> 2 sn-glycerol 3-phosphate(2-)  (intracellular)
   Genes: Oter_2866 or Oter_4073 or MetaCyc_GHBR_562_MONOMER

11. L-1-phosphatidylethanolamine:L-serine phosphatidyltransferase (MNXR57369_i), EC 2.7.8.29
   ethanolamine + 3-sn-phosphatidyl-L-serine <=> sn-glycero-3-phosphoethanolamine zwitterion + L-serine  (intracellular)
   Genes: Oter_1976

12. Phsophatidyl-L-serine carboxy-lyase (MNXR56304_i), EC 4.1.1.65
   H(+) + 3-sn-phosphatidyl-L-serine <=> CO(2) + sn-glycero-3-phosphoethanolamine zwitterion  (intracellular)
   Genes: Oter_1976 or MetaCyc_GHBR_2016_MONOMER or MetaCyc_GHBR_406_MONOMER

13. 2-Acyl-sn-glycero-3-phosphoethanolamine O-acyltransferase (MNXR59726_i), EC 2.3.1.40
   2-acyl-sn-glycero-3-phosphoethanolamine + acyl-[acyl-carrier protein] <=> sn-glycero-3-phosphoethanolamine zwitterion + holo-[acyl-carrier protein]  (intracellular)
   Genes: Oter_3921

14. Phosphatidylcholine 1-acylhydrolase (MNXR56256_i), EC 3.1.1.32
   H(+) + 2-acylglycerophosphocholine + fatty acid anion <=> H(+) + a 1,2-diacyl-sn-glycero-3-phosphocholine + H2O  (intracellular)
   Genes: MetaCyc_GHBR_937_MONOMER